# 1,6-Anhydro-N-acetylmuramic Acid Recycling (SMP0707726)

Organism: Desulfomicrobium baculatum DSM 4028
Category: Metabolite Pathway / Metabolic
Propagated by homology from SMP0002076

## Summary
Most bacteria, including Escherichia coli, are composed of murein which protects and stabilizes the cell wall. Over half of the murein is broken down by Escherichia coli and recycled for the next generation. The main muropeptide is GlcNAc-anhydro-N-acetylmuramic acid (anhMurNAc)-l-Ala-γ-d-Glu-meso-Dap-d-Ala which enters the cytoplasm by AmpG protein. The peptide is then released from the muropeptide. 1,6-Anhydro-N-acetylmuramic acid (anhMurNAc) is recycled by its conversion to N-acetylglucosamine-phosphate (GlcNAc-P). The sugar is phosphorylated by anhydro-N-acetylmuramic acid kinase (AnmK) to produce MurNAc-P. Etherase cleaves MurNAc-P to produce N-acetyl-D-glucosamine 6-phosphate. The product can undergo further degradation or be recycled into peptidoglycan monomers. The pathway's final product is a peptidoglycan biosynthesis precursor, UDP-N-acetyl-α-D-muramate. The enzyme muropeptide ligase (mpl), attaches the recovered Ala-Glu-DAP tripeptide to the precursor UDP-N-acetyl-α-D-muramate to return to the peptide to the peptidoglycan biosynthetic pathway to synthesize the cell wall.